acMicro-4 (celawson87/reverseEcology), a genome-scale metabolic model of an organism or community that the file does not name: subsystems with one or two reactions
The model file names no subsystems; reactions are grouped by the subsystem or pathway that their identifiers have in BiGG, VMH, KEGG or MetaCyc, so a group may be only a fragment of its pathway.

Streptomycin biosynthesis
- H2O + Inositol 3-phosphate => Phosphate + H+ + L-Inositol in the cytosol. 1D-myo-Inositol 3-phosphate phosphahydrolase (EC 3.1.3.25), encoded by acMicro-4_CDS_1663.
- ATP + D-Glucose <=> ADP + D-glucose-6-phosphate in the cytosol. ATP:D-glucose 6-phosphotransferase (EC 2.7.1.1, 2.7.1.2), encoded by acMicro-4_CDS_1362.

Thiamine metabolism
- Pyruvate + H+ + Glyceraldehyde3-phosphate => CO2 + 1-deoxy-D-xylulose5-phosphate in the cytosol. 1-Deoxy-D-xylulose-5-phosphate pyruvate-lyase (carboxylating) (EC 2.2.1.7), encoded by acMicro-4_CDS_1583.
- ATP + Thiamine phosphate <=> ADP + TPP in the cytosol. ATP:thiamin-phosphate phosphotransferase (EC 2.7.4.16), encoded by acMicro-4_CDS_1779.

beta-Alanine metabolism
- L-Alanine + 3-Oxopropanoate <=> Pyruvate + beta-Alanine in the cytosol. L-Alanine:3-oxopropanoate aminotransferase (EC 2.6.1.18), encoded by acMicro-4_CDS_1163.
- ATP + beta-Alanine + Pantoate => PPi + AMP + PAN in the cytosol. Pantoate beta alanine ligase AMP forming (EC 6.3.2.1), encoded by acMicro-4_CDS_1979.

D-Glutamine and D-glutamate metabolism
- ATP + L-Alanine + UDP-MurNAc => ADP + Phosphate + H+ + UDP-N-acetylmuramoyl-L-alanine in the cytosol. UDP-N-acetylmuramate:L-alanine ligase (ADP-forming) (EC 6.3.2.8), encoded by acMicro-4_CDS_1380.
- ATP + D-Glutamate + UDP-N-acetylmuramoyl-L-alanine => ADP + Phosphate + H+ + UDP-N-acetylmuramoyl-L-alanyl-D-glutamate in the cytosol. UDP-N-acetylmuramoyl-L-alanine:D-glutamate ligase(ADP-forming) (EC 6.3.2.9), encoded by acMicro-4_CDS_1377 or acMicro-4_CDS_615.

Ubiquinone and other terpenoid-quinone biosynthesis
- 2-Oxoglutarate + L-Tyrosine <=> L-Glutamate + p-hydroxyphenylpyruvate in the cytosol. L-Tyrosine:2-oxoglutarate aminotransferase (EC 2.6.1.1, 2.6.1.5, 2.6.1.57), encoded by acMicro-4_CDS_2188 and unknown gene.

superpathway of chorismate metabolism
- H2O + GTP => Formate + H+ + 7,8-Dihydroneopterin 3'-triphosphate in the cytosol. GTP 7,8-8,9-dihydrolase (EC 3.5.4.16), encoded by acMicro-4_CDS_860.

D-Alanine metabolism
- L-Alanine <=> D-Alanine in the cytosol. L-Alanine racemase (EC 5.1.1.1), encoded by acMicro-4_CDS_1596 or acMicro-4_CDS_2064.
- ATP + 2 D-Alanine => ADP + Phosphate + H+ + Ala-Ala in the cytosol. D-AlanineD-Alanine ligase (ADP-forming) (EC 6.3.2.4), encoded by acMicro-4_CDS_1877 or acMicro-4_CDS_1781.

Inositol phosphate metabolism
- H2O + Inositol 4-phosphate => Phosphate + H+ + L-Inositol in the cytosol. myo-Inositol 4-phosphate phosphahydrolase (EC 3.1.3.25), encoded by acMicro-4_CDS_1663.
- H2O + Inositol 1-phosphate => Phosphate + H+ + L-Inositol in the cytosol. myo-Inositol 1-phosphate phosphahydrolase (EC 3.1.3.25), encoded by acMicro-4_CDS_1663.

Butanoate metabolism
- ATP + CoA + H+ + Acetoacetate => PPi + AMP + Acetoacetyl-CoA in the cytosol. Acetoacetate:CoA ligase (AMP-forming) (EC 6.2.1.16), encoded by (acMicro-4_CDS_1127 or acMicro-4_CDS_1297) and unknown gene.

catechol degradation to beta-ketoadipate
- Muconolactone <=> H+ + cis,cis-Muconate in the cytosol. 2,5-Dihydro-5-oxofuran-2-acetate lyase (decyclizing) (EC 5.5.1.1), encoded by acMicro-4_CDS_1532.

Glutathione metabolism
- H2O + Cys-Gly <=> Glycine + L-Cysteine in the cytosol. membrane alanyl aminopeptidase (EC 3.4.11.1, 3.4.11.2, 3.4.11.23), encoded by acMicro-4_CDS_1212 or (acMicro-4_CDS_1761 or acMicro-4_CDS_1612) or acMicro-4_CDS_1602.

Pentose and glucuronate interconversions
- NADP + L-Lyxitol <=> NADPH + H+ + L-Arabinose in the cytosol. L-Arabitol:NADP+ 1-oxidoreductase (EC 1.1.1.21), encoded by acMicro-4_CDS_1668 or acMicro-4_CDS_522.
- UTP + Glucose-1-phosphate <=> PPi + UDP-glucose in the cytosol. UTP:alpha-D-glucose-1-phosphate uridylyltransferase (EC 2.7.7.9), encoded by acMicro-4_CDS_2156.

Carbon fixation in photosynthetic organisms
- D-fructose-6-phosphate + Glyceraldehyde3-phosphate <=> D-Xylulose5-phosphate + D-Erythrose4-phosphate in the cytosol. D-Fructose 6-phosphate:D-glyceraldehyde-3-phosphate glycolaldehyde (EC 2.2.1.1), encoded by acMicro-4_CDS_1442.
- Sedoheptulose 1,7-bisphosphate <=> Glycerone-phosphate + D-Erythrose4-phosphate in the cytosol. Sedoheptulose 1,7-bisphosphate D-glyceraldehyde-3-phosphate-lyase (EC 4.1.2.-, 4.1.2.13), encoded by acMicro-4_CDS_1812.

ATP biosynthesis
- ADP [cytosol] + Phosphate [cytosol] + 4 H+ [extracellular] <=> H2O [cytosol] + ATP [cytosol] + 3 H+ [cytosol]. ATP synthase (four protons for one ATP) (EC 3.6.3.14, 7.1.2.2), encoded by unknown genes and acMicro-4_CDS_1178 and acMicro-4_CDS_1177 and acMicro-4_CDS_1176 and unknown gene and acMicro-4_CDS_1179.

sedoheptulose bisphosphate bypass
- ATP + Sedoheptulose7-phosphate <=> ADP + Sedoheptulose 1,7-bisphosphate in the cytosol. ATP:Sedoheptulose 7-phosphate 1-phosphotransferase (EC 2.7.1.11), encoded by acMicro-4_CDS_1682.

long-chain fatty acid activation
- ATP + CoA + H+ + ocdca => PPi + AMP + strcoa in the cytosol. fatty-acid--CoA ligase (octadecanoate) (EC 6.2.1.3), encoded by acMicro-4_CDS_1127 or acMicro-4_CDS_1297.
- ATP + CoA + H+ + Myristic acid => PPi + AMP + Myristoyl-CoA in the cytosol. fatty-acid--CoA ligase (tetradecanoate) (EC 6.2.1.3), encoded by acMicro-4_CDS_1127 or acMicro-4_CDS_1297.

Glycerolipid metabolism
- ATP + Glycerol <=> ADP + Glycerol-3-phosphate in the cytosol. ATP:glycerol 3-phosphotransferase (EC 2.7.1.30), encoded by acMicro-4_CDS_1564.
- H2O + NAD + D-Glyceraldehyde => NADH + 2 H+ + Glycerate in the cytosol. D-Glyceraldehyde:NAD+ oxidoreductase (EC 1.2.1.3), encoded by acMicro-4_CDS_1273 or acMicro-4_CDS_1837 or acMicro-4_CDS_1274.

aerobic respiration I (cytochrome c)
- NADH + H+ + Ubiquinone-8 => NAD + Ubiquinol-8 in the cytosol. NADH dehydrogenase (ubiquinone-8 ) (EC 1.6.5.2, 1.6.5.3, 1.6.5.9), encoded by acMicro-4_CDS_1829.
- Succinate + Ubiquinone-8 <=> Fumarate + Ubiquinol-8 in the cytosol. succinate dehydrogenase (irreversible) (EC 1.3.5.1, 1.3.99.1), encoded by (acMicro-4_CDS_1568 and acMicro-4_CDS_1569) or (unknown gene and acMicro-4_CDS_1570 and unknown gene and acMicro-4_CDS_1571 and unknown genes or acMicro-4_CDS_1569.

Nitrogen metabolism
- H+ + H2CO3 <=> H2O + CO2 in the cytosol. Carbonic acid hydro-lyase (EC 4.2.1.1), encoded by acMicro-4_CDS_1817.

Glyoxylate and dicarboxylate metabolism
- H2O + 2-Phosphoglycolate => Phosphate + H+ + Glycolate in the cytosol. 2-Phosphoglycolate phosphohydrolase (EC 3.1.3.18), encoded by acMicro-4_CDS_1688.

superpathway of histidine, purine, and pyrimidine biosynthesis
- S-Dihydroorotate + Ubiquinone-8 => Orotate + Ubiquinol-8 in the cytosol. dihydoorotic acid dehydrogenase (quinone8) (EC 1.3.3.1, 1.3.5.2), encoded by acMicro-4_CDS_1393.

Phenylalanine metabolism
- 2-Oxoglutarate + L-Phenylalanine <=> L-Glutamate + Phenylpyruvate in the cytosol. L-Phenylalanine:2-oxoglutarate aminotransferase (EC 2.6.1.1, 2.6.1.5, 2.6.1.57), encoded by acMicro-4_CDS_2188 and unknown gene.

Tryptophan metabolism
- H2O + 3-Hydroxy-L-kynurenine => L-Alanine + H+ + 3-Hydroxyanthranilate in the cytosol. 3-Hydroxy-L-kynurenine hydrolase (EC 3.7.1.3), encoded by acMicro-4_CDS_1997.
- O2 + L-Tryptophan => N-Formylkynurenine in the cytosol. L-tryptophan:oxygen 2,3-oxidoreductase (decyclizing) (EC 1.13.11.11, 1.13.11.52), encoded by acMicro-4_CDS_1998.

enterobacterial common antigen biosynthesis
- UDP-N-acetylglucosamine + Undecaprenylphosphate <=> UMP + Undecaprenyl diphospho N-acetyl-glucosamine in the cytosol. UDP-N-acetylglucosamine:undecaprenylphosphate N-acetylglucosamine -1-phosphate transferase (EC 2.7.8.33), encoded by acMicro-4_CDS_1160.

Carbon fixation pathways in prokaryotes
- Fumarate + FADH2 => FAD + Succinate in the cytosol. Succinate:(acceptor) oxidoreductase (EC 1.3.99.1), encoded by acMicro-4_CDS_1571 or (acMicro-4_CDS_1568 and unknown gene and acMicro-4_CDS_1569) or acMicro-4_CDS_1570.

(aminomethyl)phosphonate degradation
- H2O + PPi => 2 Phosphate + 2 H+ in the cytosol. Pyrophosphate phosphohydrolase (EC 3.6.1.1), encoded by acMicro-4_CDS_1967.